One subsystem of GCA_001729785.1 (dienerlab/2026_strain_course), a genome-scale metabolic model of an organism or community that the file does not name: 5 reactions and 4 genes.

1. acetyl-CoA:L-serine O-acetyltransferase, EC 2.3.1.30
   Acetyl-CoA + L-Serine → CoA + O-Acetyl-L-serine  (cytosol)
   Genes: CP017183_1_155
   KEGG R00586; MetaNetX MNXR104275

2. O3-Acetyl-L-serine acetate-lyase (adding hydrogen sulfide), EC 2.5.1.47
   O-Acetyl-L-serine + H2S2O3 ⇌ H+ + Acetate + S-sulfocysteine  (cytosol)
   Genes: CP017183_1_1834 or CP017183_1_3048 or CP017183_1_3053
   KEGG R03132; MetaNetX MNXR95415

3. Glutathione:protein-disulfide oxidoreductase, EC 1.8.4.2
   2 GSH + Insulin ⇌ Oxidized glutathione + Insulin dithiol  (cytosol)

4. Glutathione:protein-disulfide oxidoreductase, EC 1.8.4.2
   Oxidized glutathione + Protein dithiol ⇌ 2 GSH + Protein disulfide  (cytosol)
   KEGG R03915; MetaNetX MNXR100445

5. glutaredoxin reductase, EC 1.8.4.2
   2 GSH + glutaredoxin (oxidized) ⇌ Oxidized glutathione + glutaredoxin (reduced)  (cytosol)

Subsystem: L-cysteine biosynthesis VII (from S-sulfo-L-cysteine)